One subsystem of AGORA2 Staphylococcus aureus M0927, a genome-scale metabolic model of Staphylococcus aureus M0927, version 2.01: 7 reactions and 8 genes.

reaction | equation | compartment | EC | gene rule | PMID
1-pyrroline-5-carboxylate dehydrogenase | 1-Pyrroline-5-carboxylate + 2 Water + Nicotinamide adenine dinucleotide → L-glutamate + proton + Nicotinamide adenine dinucleotide - reduced | cytosol | 1.5.1.12 | B470_RS08510 | -
Glutamine Synthetase | ATP + L-glutamate + Ammonium → ADP + L-glutamine + proton + hydrogenphosphate | cytosol | 6.3.1.2 | 1213734.3.1185_18.peg | -
L-Glutamate:NADP+ oxidoreductase (transaminating) | 2 L-glutamate + Nicotinamide adenine dinucleotide phosphate ⇌ 2-Oxoglutarate + L-glutamine + proton + Nicotinamide adenine dinucleotide phosphate - reduced | cytosol | 1.4.1.13 | B470_RS06015 and B470_RS06020 | -
D-alanine transaminase | 2-Oxoglutarate + D-alanine ⇌ D-Glutamate + Pyruvate | cytosol | 2.6.1.21 | B470_RS15745 | -
glutamate racemase | D-Glutamate ⇌ L-glutamate | cytosol | 5.1.1.3 | 1213734.3.1020.peg | -
glutamate synthase (NADH2) | 2-Oxoglutarate + L-glutamine + proton + Nicotinamide adenine dinucleotide - reduced → 2 L-glutamate + Nicotinamide adenine dinucleotide | cytosol | 1.4.1.13 | 1213734.3.391_1.peg or 1213734.3.392_2.peg | -
1-pyrroline-5-carboxylate dehydrogenase | L-Glutamate 5-semialdehyde + Water + Nicotinamide adenine dinucleotide → L-glutamate + 2 proton + Nicotinamide adenine dinucleotide - reduced | cytosol | 1.5.1.12 | B470_RS08510 | -

Subsystem: Glutamate metabolism